melatonin degradation I in an organism or community that the file does not name
Subsystem of Esicyc (sthiele/pyasp), a genome-scale metabolic model of an organism or community that the file does not name. It holds 4 reactions.
The model file names no subsystems; reactions are grouped by the subsystem or pathway that their identifiers have in BiGG, VMH, KEGG or MetaCyc, so a group may be only a fragment of its pathway.

- melatonin: C13H16N2O2 + NADPH: C21H26N7O17P3 + oxygen: O2 + H+: H <=> 6-hydroxymelatonin: C13H16N2O3 + NADP+: C21H25N7O17P3 + H2O: H2O in the CCO-CYTOSOL. melatonin 6-hydroxylase, no gene assigned.
- 6-hydroxymelatonin: C13H16N2O3 + phosphoadenosine-5'-phosphosulfate: C10H11N5O13P2S <=> 6-sulfatoxymelatonin: C13H16N2O6S + adenosine 3',5'-bisphosphate: C10H11N5O10P2 in the CCO-CYTOSOL. 6-hydroxymelatonin sulfotransferase, no gene assigned.
- N-acetyl-serotonin: C12H14N2O2 + phosphoadenosine-5'-phosphosulfate: C10H11N5O13P2S <=> N-acetyl-serotonin sulfate: C12H14N2O5S + adenosine 3',5'-bisphosphate: C10H11N5O10P2 in the CCO-CYTOSOL. N-acetylserotonin sulfotransferase, no gene assigned.
- melatonin: C13H16N2O2 + NADPH: C21H26N7O17P3 + oxygen: O2 + H+: H <=> N-acetyl-serotonin: C12H14N2O2 + NADP+: C21H25N7O17P3 + formaldehyde: CH2O + H2O: H2O in the CCO-CYTOSOL. melatonin O-demethylase, no gene assigned.